Ascorbate and aldarate metabolism - Pseudomonas fluorescens UK4
KEGG pathway pfn00053
Organism: Pseudomonas fluorescens UK4 (Prokaryotes > Bacteria > other Gammaproteobacteria > Pseudomonas)
Projected from a reference pathway through KEGG orthologs, so not all of it need apply to this organism.
Class: Metabolism > Carbohydrate metabolism

UDP-GlcA/GalA biosynthesis, UDP-Glc => UDP-GlcA => UDP-GalA (module M00999, complete in this genome)
1. UDP-glucose => UDP-glucuronate. UDP-glucose + H2O + 2 NAD+ <=> UDP-glucuronate + 2 NADH + 2 H+ (R00286, EC 1.1.1.22). Catalysed by UDPglucose 6-dehydrogenase: HZ99_03645, HZ99_09595.
2. UDP-glucuronate <=> UDP-D-galacturonate (R01385, EC 5.1.3.6). Catalysed by UDP-glucuronate 4-epimerase: HZ99_09540.

Further reactions
- D-Glucuronolactone <=> D-Glucarate. D-Glucuronolactone + NAD+ + 2 H2O <=> D-Glucarate + NADH + H+ (R02957, EC 1.2.1.3). Catalysed by aldehyde dehydrogenase (NAD+): HZ99_00025, HZ99_07115, HZ99_13805.
- 2,5-Dioxopentanoate <=> 2-Oxoglutarate. 2,5-Dioxopentanoate + NADP+ + H2O <=> 2-Oxoglutarate + NADPH + H+ (R00264, EC 1.2.1.26, 1.2.1.3). Catalysed by aldehyde dehydrogenase (NAD+): HZ99_00025, HZ99_07115, HZ99_13805; 2,5-dioxopentanoate dehydrogenase: HZ99_05405.
- D-Galacturonate => D-Galactaro-1,5-lactone. D-Galacturonate + NAD+ <=> D-Galactaro-1,5-lactone + NADH + H+ (R10841, EC 1.1.1.203). Catalysed by uronate dehydrogenase: HZ99_10165.

Modules complete in this genome
- UDP-GlcA/GalA biosynthesis, UDP-Glc => UDP-GlcA => UDP-GalA (M00999)
